beta-Lactam resistance - Cellulomonas sp. C5510
KEGG pathway celc01501
Organism: Cellulomonas sp. C5510 (Prokaryotes > Bacteria > Actinomycetota > Cellulomonas)
Genes are placed on KEGG's reference pathway by orthology. The organism may not use every step.
Class: Human Diseases > Drug resistance: antimicrobial

Interactions and regulation (reference wiring, genes placed by orthology)
beta-Lactam antibiotics inhibits K5O09_11390 [ftsI].
beta-Lactam antibiotics indirectly activates K5O09_16015 [oppA]/K5O09_16025 [oppB]/K5O09_16030 [oppC].
beta-Lactam antibiotics activates K5O09_08035 [blaR1].
K5O09_08035 [blaR1] inhibits K5O09_08040 [blaI].

Genes
K5O09_16015: ABC transporter substrate-binding protein [K15580]
K5O09_16025: ABC transporter permease [K15581]
K5O09_16030: ABC transporter permease [K15582]
K5O09_08035: M56 family metallopeptidase [K02172]
K5O09_08040: BlaI/MecI/CopY family transcriptional regulator [K02171]
K5O09_11390: penicillin-binding protein 2 [K03587; EC 3.4.16.4]
